Homologous recombination - Serratia sp. Tan611
KEGG pathway sert03440
Organism: Serratia sp. Tan611 (Prokaryotes > Bacteria > Enterobacteria > Serratia)
Derived from the reference map by orthology, which does not show that the pathway is active here.
Only part of this genome's gene assignments is listed here.
Class: Genetic Information Processing > Replication and repair

Homologous recombination (HR) is essential for the accurate repair of DNA double-strand breaks (DSBs), potentially lethal lesions. HR takes place in the late S-G2 phase of the cell cycle and involves the generation of a single-stranded region of DNA, followed by strand invasion, formation of a Holliday junction, DNA synthesis using the intact strand as a template, branch migration and resolution. It is investigated that RecA/Rad51 family proteins play a central role. The breast cancer susceptibility protein Brca2 and the RecQ helicase BLM (Bloom syndrome mutated) are tumor suppressors that maintain genome integrity, at least in part, through HR.

Genes
- pnp (TAN611_0470): polyribonucleotide nucleotidyltransferase [K00962; EC 2.7.7.8]
- ruvC (TAN611_2708): crossover junction endodeoxyribonuclease RuvC [K01159; EC 3.1.21.10]
- dnaB (TAN611_0288): replicative DNA helicase [K02314; EC 5.6.2.3]
- dnaB (TAN611_4386): replicative DNA helicase [K02314; EC 5.6.2.3]
- dnaG (TAN611_4207): DNA primase [K02316; EC 2.7.7.101]
- polA (TAN611_4767): DNA polymerase I [K02335; EC 2.7.7.7]
- dnaE (TAN611_3729): DNA polymerase III subunit alpha [K02337; EC 2.7.7.7]
- dnaN (TAN611_0002): DNA polymerase III subunit beta [K02338; EC 2.7.7.7]
- holA (TAN611_1187): DNA polymerase III subunit delta [K02340; EC 2.7.7.7]
- holB (TAN611_1992): DNA polymerase III subunit delta' [K02341; EC 2.7.7.7]
- dnaQ (TAN611_0935): DNA polymerase III epsilon subunit [K02342; EC 2.7.7.7]
- dnaX (TAN611_1127): DNA polymerase III subunit gamma/tau [K02343; EC 2.7.7.7]
- holD (TAN611_0666): DNA polymerase III subunit psi [K02344; EC 2.7.7.7]
- holE (TAN611_0339): DNA polymerase III subunit theta [K02345; EC 2.7.7.7]
- holE (TAN611_2790): DNA polymerase III subunit theta [K02345; EC 2.7.7.7]
- priB (TAN611_0416): primosomal replication protein N [K02686]
- ssb (TAN611_0302): single-strand DNA-binding protein [K03111]
- ssb (TAN611_4367): single-strand DNA-binding protein [K03111]
- topB (TAN611_0300): DNA topoisomerase III [K03169; EC 5.6.2.1]
- topB (TAN611_2650): DNA topoisomerase III [K03169; EC 5.6.2.1]
- sbcC (TAN611_1036): DNA repair protein SbcC/Rad50 [K03546]
- sbcD (TAN611_1037): DNA repair protein SbcD/Mre11 [K03547]
- ruvB (TAN611_2706): holliday junction DNA helicase RuvB [K03551; EC 5.6.2.4]
- recA (TAN611_0861): recombination protein RecA [K03553]
- recX (TAN611_0862): regulatory protein [K03565]
- recD (TAN611_3768): exodeoxyribonuclease V alpha subunit [K03581; EC 3.1.11.5]
- recB (TAN611_3769): exodeoxyribonuclease V beta subunit [K03582; EC 3.1.11.5]
- recC (TAN611_3771): exodeoxyribonuclease V gamma subunit [K03583; EC 3.1.11.5]
- recO (TAN611_3629): DNA repair protein RecO (recombination protein O) [K03584]
- recF (TAN611_0003): DNA replication and repair protein RecF [K03629]
- recN (TAN611_3651): DNA repair protein RecN (Recombination protein N) [K03631]
- recQ (TAN611_0153): ATP-dependent DNA helicase RecQ [K03654; EC 5.6.2.4]
- recG (TAN611_4750): ATP-dependent DNA helicase RecG [K03655; EC 5.6.2.4]
- uvrD (TAN611_0146): ATP-dependent DNA helicase UvrD/PcrA/SRS2 [K03657; EC 5.6.2.4]
- priA (TAN611_4661): primosomal protein N' (replication factor Y) (superfamily II helicase) [K04066; EC 5.6.2.4]
- recJ (TAN611_3867): single-stranded-DNA-specific exonuclease [K07462; EC 3.1.-.-]
